Metabolic pathways - Patella vulgata (common limpet) (part 10 of 10)
KEGG pathway pvul01100
Organism: Patella vulgata (common limpet) (Eukaryotes > Animals > other Protostomes > Mollusks)
Derived from the reference map by orthology, which does not show that the pathway is active here.
Only part of this genome's gene assignments is listed here.

Further reactions
* Glutaminyl-tRNA <=> L-Glutamyl-tRNA(Gln). Glutaminyl-tRNA + L-Glutamate + Orthophosphate + ADP <=> L-Glutamyl-tRNA(Gln) + L-Glutamine + ATP + H2O (R03905, EC 6.3.5.7). Catalysed by aspartyl-tRNA(Asn)/glutamyl-tRNA(Gln) amidotransferase subunit A: 126809884; aspartyl-tRNA(Asn)/glutamyl-tRNA(Gln) amidotransferase subunit B: 126830840; aspartyl-tRNA(Asn)/glutamyl-tRNA(Gln) amidotransferase subunit C: 126823321.
* 3-Hydroxyisovaleryl-CoA <=> 3-Methylcrotonyl-CoA. 3-Hydroxyisovaleryl-CoA <=> 3-Methylcrotonyl-CoA + H2O (R04137, EC 4.2.1.17). Catalysed by enoyl-CoA hydratase: 126811238; enoyl-CoA hydratase / 3-hydroxyacyl-CoA dehydrogenase / 3,2-trans-enoyl-CoA isomerase: 126831728; enoyl-CoA hydratase / long-chain 3-hydroxyacyl-CoA dehydrogenase: 126819774.
* 2-Acyl-1-alkyl-sn-glycero-3-phosphate <=> 1-Alkyl-2-acylglycerol. 2-Acyl-1-alkyl-sn-glycero-3-phosphate + H2O <=> 1-Alkyl-2-acylglycerol + Orthophosphate (R04162, EC 3.1.3.4). Catalysed by phospholipid phosphatase: 126820324.
* Globoside <=> alpha-D-Galactosyl-(1->4)-beta-D-galactosyl-(1->4)-beta-D-glucosyl-(1<->1)-ceramide. alpha-D-Galactosyl-(1->4)-beta-D-galactosyl-(1->4)-beta-D-glucosyl-(1<->1)-ceramide + N-Acetyl-D-galactosamine <=> Globoside + H2O (R04184, EC 3.2.1.52). Catalysed by hexosaminidase: 126816848, 126817445, 126817450.
* alpha-D-Galactosyl-(1->4)-beta-D-galactosyl-(1->4)-beta-D-glucosyl-(1<->1)-ceramide <=> Lactosylceramide. alpha-D-Galactosyl-(1->4)-beta-D-galactosyl-(1->4)-beta-D-glucosyl-(1<->1)-ceramide + H2O <=> D-Galactose + Lactosylceramide (R03618, EC 3.2.1.22). Catalysed by alpha-galactosidase: 126830462.
* (2S,3S)-3-Hydroxy-2-methylbutanoyl-CoA <=> 2-Methylacetoacetyl-CoA. (2S,3S)-3-Hydroxy-2-methylbutanoyl-CoA + NAD+ <=> 2-Methylacetoacetyl-CoA + NADH + H+ (R04203, EC 1.1.1.178, 1.1.1.35). Catalysed by 3-hydroxyacyl-CoA dehydrogenase: 126810127; enoyl-CoA hydratase / 3-hydroxyacyl-CoA dehydrogenase / 3,2-trans-enoyl-CoA isomerase: 126831728; 3-hydroxyacyl-CoA dehydrogenase / 3-hydroxy-2-methylbutyryl-CoA dehydrogenase: 126828734.
* (2S,3S)-3-Hydroxy-2-methylbutanoyl-CoA <=> 2-Methylbut-2-enoyl-CoA. (2S,3S)-3-Hydroxy-2-methylbutanoyl-CoA <=> 2-Methylbut-2-enoyl-CoA + H2O (R04204, EC 4.2.1.17). Catalysed by enoyl-CoA hydratase: 126811238; enoyl-CoA hydratase / 3-hydroxyacyl-CoA dehydrogenase / 3,2-trans-enoyl-CoA isomerase: 126831728; enoyl-CoA hydratase / long-chain 3-hydroxyacyl-CoA dehydrogenase: 126819774.
* 2-Methylbut-2-enoyl-CoA <=> (S)-2-Methylbutanoyl-CoA. (S)-2-Methylbutanoyl-CoA + Acceptor <=> 2-Methylbut-2-enoyl-CoA + Reduced acceptor (R03172, EC 1.3.8.1, 1.3.8.5, 1.3.8.7). Catalysed by butyryl-CoA dehydrogenase: 126823205; acyl-CoA dehydrogenase: 126827626; short-chain 2-methylacyl-CoA dehydrogenase: 126814668.
* 2-Aminoethylphosphonate <=> CMP-2-aminoethylphosphonate. CTP + 2-Aminoethylphosphonate <=> Diphosphate + CMP-2-aminoethylphosphonate (R04247, EC 2.7.7.14). Catalysed by ethanolamine-phosphate cytidylyltransferase: 126810106.
* CMP-2-aminoethylphosphonate <=> Diacylglyceryl-2-aminoethylphosphonate. CMP-2-aminoethylphosphonate + 1,2-Diacyl-sn-glycerol <=> CMP + Diacylglyceryl-2-aminoethylphosphonate (R04920, EC 2.7.8.1). Catalysed by ethanolaminephosphotransferase: 126818744; choline/ethanolamine phosphotransferase: 126823839.
* O-1-Alk-1-enyl-2-acyl-sn-glycero-3-phosphoethanolamine <=> 1-Alkyl-2-acylglycerophosphoethanolamine. 1-Alkyl-2-acylglycerophosphoethanolamine + 2 Ferrocytochrome b5 + Oxygen + 2 H+ <=> O-1-Alk-1-enyl-2-acyl-sn-glycero-3-phosphoethanolamine + 2 Ferricytochrome b5 + 2 H2O (R04571, EC 1.14.19.77). Catalysed by plasmanylethanolamine desaturase: 126815520.
* O-1-Alk-1-enyl-2-acyl-sn-glycero-3-phosphoethanolamine <=> 1-Alkenyl-2-acylglycerol. O-1-Alk-1-enyl-2-acyl-sn-glycero-3-phosphoethanolamine + CMP <=> 1-Alkenyl-2-acylglycerol + CDP-ethanolamine (R07384, EC 2.7.8.1). Catalysed by ethanolaminephosphotransferase: 126818744; choline/ethanolamine phosphotransferase: 126823839.
* O-1-Alk-1-enyl-2-acyl-sn-glycero-3-phosphoethanolamine <=> 2-Acyl-1-(1-alkenyl)-sn-glycero-3-phosphate. O-1-Alk-1-enyl-2-acyl-sn-glycero-3-phosphoethanolamine + H2O <=> 2-Acyl-1-(1-alkenyl)-sn-glycero-3-phosphate + Ethanolamine (R07385, EC 3.1.4.4). Catalysed by phospholipase D1/2: 126809697; phospholipase D3/4: 126821120.
* Phosphatidylinositol-3,4,5-trisphosphate <=> 1-Phosphatidyl-D-myo-inositol 4,5-bisphosphate. Phosphatidylinositol-3,4,5-trisphosphate + H2O <=> 1-Phosphatidyl-D-myo-inositol 4,5-bisphosphate + Orthophosphate (R04513, EC 3.1.3.67). Catalysed by phosphatidylinositol-3,4,5-trisphosphate 3-phosphatase and dual-specificity protein phosphatase PTEN: 126810715.
* Phosphatidylinositol-3,4,5-trisphosphate <=> 1-Phosphatidyl-D-myo-inositol 4,5-bisphosphate. ATP + 1-Phosphatidyl-D-myo-inositol 4,5-bisphosphate <=> ADP + Phosphatidylinositol-3,4,5-trisphosphate (R04545, EC 2.7.1.153). Catalysed by phosphatidylinositol-4,5-bisphosphate 3-kinase catalytic subunit alpha/beta/delta: 126827113, 126828513.
* D-Galactosyl-N-acetyl-D-galactosaminyl-(N-acetylneuraminyl)-D-galactosyl-D-glucosylceramide <=> N-Acetyl-D-galactosaminyl-(N-acetylneuraminyl)-D-galactosyl-D-glucosylceramide. D-Galactosyl-N-acetyl-D-galactosaminyl-(N-acetylneuraminyl)-D-galactosyl-D-glucosylceramide + H2O <=> N-Acetyl-D-galactosaminyl-(N-acetylneuraminyl)-D-galactosyl-D-glucosylceramide + D-Galactose (R04633, EC 3.2.1.23). Catalysed by beta-galactosidase: 126832215.
* N-Acetyl-D-galactosaminyl-(N-acetylneuraminyl)-D-galactosyl-D-glucosylceramide <=> GM3. N-Acetyl-D-galactosaminyl-(N-acetylneuraminyl)-D-galactosyl-D-glucosylceramide + H2O <=> GM3 + N-Acetyl-D-galactosamine (R04586, EC 3.2.1.52). Catalysed by hexosaminidase: 126816848, 126817445, 126817450.
* 17alpha,21-Dihydroxy-5beta-pregnane-3,11,20-trione <=> Cortisone. 17alpha,21-Dihydroxy-5beta-pregnane-3,11,20-trione + NADP+ <=> Cortisone + NADPH + H+ (R02893, EC 1.3.1.3). Catalysed by 3-oxo-5-beta-steroid 4-dehydrogenase: 126816821.
* Dihydrocortisol <=> Cortisol. Dihydrocortisol + NADP+ <=> Cortisol + NADPH + H+ (R02841, EC 1.3.1.3). Catalysed by 3-oxo-5-beta-steroid 4-dehydrogenase: 126816821.
* 5-Hydroxyindoleacetaldehyde <=> 5-Hydroxyindoleacetate. 5-Hydroxyindoleacetaldehyde + NAD+ + H2O <=> 5-Hydroxyindoleacetate + H+ + NADH (R04903, EC 1.2.1.3). Catalysed by aldehyde dehydrogenase (NAD+): 126811899, 126817104, 126823277; aldehyde dehydrogenase family 9 member A1: 126832027; aldehyde dehydrogenase family 7 member A1: 126818125.
* 5-Hydroxykynurenamine <=> 4,6-Dihydroxyquinoline. 5-Hydroxykynurenamine + H2O + Oxygen <=> 4,6-Dihydroxyquinoline + Ammonia + Hydrogen peroxide + H2O (R04908, EC 1.4.3.4). Catalysed by monoamine oxidase: 126810156, 126812019.
* Se-Methyl-L-selenocysteine <=> Methaneselenol. Se-Methyl-L-selenocysteine + H2O <=> Pyruvate + Ammonia + Methaneselenol (R09366, EC 4.4.1.1, 4.4.1.13). Catalysed by kynurenine---oxoglutarate transaminase / cysteine-S-conjugate beta-lyase / glutamine---phenylpyruvate transaminase: 126814204, 126829212; cystathionine gamma-lyase: 126819715.
* L-Selenocystathionine <=> Selenohomocysteine. L-Selenocystathionine + H2O <=> Selenohomocysteine + Ammonia + Pyruvate (R04941, EC 4.4.1.13). Catalysed by kynurenine---oxoglutarate transaminase / cysteine-S-conjugate beta-lyase / glutamine---phenylpyruvate transaminase: 126814204, 126829212.
* Selenohomocysteine <=> L-Selenomethionine. Selenohomocysteine + 5-Methyltetrahydropteroyltri-L-glutamate <=> L-Selenomethionine + Tetrahydropteroyltri-L-glutamate (R09365, EC 2.1.1.13). Catalysed by 5-methyltetrahydrofolate--homocysteine methyltransferase: 126822278.
* L-Selenomethionine <=> Methaneselenol. L-Selenomethionine + H2O <=> Methaneselenol + Ammonia + 2-Oxobutanoate (R04770, EC 4.4.1.1). Catalysed by cystathionine gamma-lyase: 126819715.
* L-Selenomethionine <=> Selenomethionyl-tRNA(Met). ATP + L-Selenomethionine + tRNA(Met) <=> AMP + Diphosphate + Selenomethionyl-tRNA(Met) (R04773, EC 6.1.1.10). Catalysed by methionyl-tRNA synthetase: 126820651, 126820867.
* D-Urobilinogen <=> Bilirubin beta-diglucuronide. Bilirubin beta-diglucuronide + 2 H2O + 3 Reduced acceptor <=> D-Urobilinogen + 2 D-Glucuronate + 3 Acceptor (R04979, EC 3.2.1.31). Catalysed by beta-glucuronidase: 126817736, 126818031, 126823960, 130012415, 130013638.
* GA1 <=> GA2. GA1 + H2O <=> GA2 + D-Galactose (R05112, EC 3.2.1.23). Catalysed by beta-galactosidase: 126832215.
* GA2 <=> Lactosylceramide. GA2 + H2O <=> Lactosylceramide + N-Acetyl-D-galactosamine (R03492, EC 3.2.1.52). Catalysed by hexosaminidase: 126816848, 126817445, 126817450.
* trans-3-Chloroacrylic acid <=> trans-3-Chloroallyl aldehyde. trans-3-Chloroallyl aldehyde + H2O <=> trans-3-Chloroacrylic acid + 2 H+ (R05237, EC 1.2.1.3). Catalysed by aldehyde dehydrogenase (NAD+): 126811899, 126817104, 126823277.
* trans-3-Chloroallyl aldehyde <=> trans-3-Chloro-2-propene-1-ol. trans-3-Chloro-2-propene-1-ol + NAD+ <=> trans-3-Chloroallyl aldehyde + NADH + H+ (R05233, EC 1.1.1.1). Catalysed by S-(hydroxymethyl)glutathione dehydrogenase / alcohol dehydrogenase: 126812529, 126812530.
* cis-3-Chloroacrylic acid <=> cis-3-Chloroallyl aldehyde. cis-3-Chloroallyl aldehyde + H2O <=> cis-3-Chloroacrylic acid + 2 H+ (R05238, EC 1.2.1.3). Catalysed by aldehyde dehydrogenase (NAD+): 126811899, 126817104, 126823277.
* cis-3-Chloroallyl aldehyde <=> cis-3-Chloro-2-propene-1-ol. cis-3-Chloro-2-propene-1-ol + NAD+ <=> cis-3-Chloroallyl aldehyde + NADH + H+ (R05234, EC 1.1.1.1). Catalysed by S-(hydroxymethyl)glutathione dehydrogenase / alcohol dehydrogenase: 126812529, 126812530.
* Chloroacetic acid <=> Chloroacetaldehyde. Chloroacetaldehyde + NAD+ + H2O <=> Chloroacetic acid + NADH + H+ (R05286, EC 1.2.1.3). Catalysed by aldehyde dehydrogenase (NAD+): 126811899, 126817104, 126823277.
* Forssman antigen <=> Globoside. H2O + Forssman antigen <=> N-Acetyl-D-galactosamine + Globoside (R05966, EC 3.2.1.49). Catalysed by alpha-N-acetylgalactosaminidase: 126830191.
* Globo-H <=> Galactosylgloboside. GDP-L-fucose + Galactosylgloboside <=> GDP + Globo-H (R05968, EC 2.4.1.69). Catalysed by galactoside 2-L-fucosyltransferase 1/2: 126811086, 126811216, 126811992, 126814935, 126815621, 126817392, 126819265, 126819266, 126820434, 126820900, 126822531, 126822688, 126823435, 126824875, 126828496, 130012509.
* Sialyl-3-paragloboside <=> IV3NeuAc,III3Fuc-nLc4Cer. GDP-L-fucose + Sialyl-3-paragloboside <=> GDP + IV3NeuAc,III3Fuc-nLc4Cer (R06075, EC 2.4.1.65, 2.4.1.-). Catalysed by galactoside 3(4)-fucosyltransferase 3: 126807894; galactoside alpha-1,3-fucosyltransferase 5: 126820759; galactoside alpha-1,3-fucosyltransferase 6: 126815484; galactoside alpha-1,3-fucosyltransferase 7: 126829923.
* Fuc-Lc4Cer <=> Lc4Cer. GDP-L-fucose + Lc4Cer <=> GDP + Fuc-Lc4Cer (R06155, EC 2.4.1.65). Catalysed by galactoside 3(4)-fucosyltransferase 3: 126807894.
* Type IA glycolipid <=> ALeb glycolipid. GDP-L-fucose + Type IA glycolipid <=> GDP + ALeb glycolipid (R06162, EC 2.4.1.65). Catalysed by galactoside 3(4)-fucosyltransferase 3: 126807894.
* L-Allothreonine <=> Glycine. L-Allothreonine <=> Glycine + Acetaldehyde (R06171, EC 4.1.2.48). Catalysed by threonine aldolase: 126832293.
* Gal-TypeIIA glycolipid <=> Type IIIH glycolipid. GDP-L-fucose + Gal-TypeIIA glycolipid <=> GDP + Type IIIH glycolipid (R06031, EC 2.4.1.69). Catalysed by galactoside 2-L-fucosyltransferase 1/2: 126811086, 126811216, 126811992, 126814935, 126815621, 126817392, 126819265, 126819266, 126820434, 126820900, 126822531, 126822688, 126823435, 126824875, 126828496, 130012509.
* 11H-14,15-EETA <=> 15(S)-HPETE. 15(S)-HPETE <=> 11H-14,15-EETA (R07043, EC 1.14.14.1). Catalysed by cytochrome P450 family 2 subfamily J: 126811411.
* 15(S)-HPETE <=> (15S)-15-Hydroxy-5,8,11-cis-13-trans-eicosatetraenoate. 2 Glutathione + 15(S)-HPETE <=> Glutathione disulfide + (15S)-15-Hydroxy-5,8,11-cis-13-trans-eicosatetraenoate + H2O (R07035, EC 1.11.1.12). Catalysed by phospholipid-hydroperoxide glutathione peroxidase: 126818474.
* 15(S)-HPETE <=> 15H-11,12-EETA (R07042, EC 1.14.14.1). Catalysed by cytochrome P450 family 2 subfamily J: 126811411.
* 15H-11,12-EETA <=> 11,12,15-THETA. 15H-11,12-EETA + H2O <=> 11,12,15-THETA (R07044, EC 1.14.14.1). Catalysed by cytochrome P450 family 2 subfamily J: 126811411.
* 11H-14,15-EETA <=> 11,14,15-THETA. 11H-14,15-EETA + H2O <=> 11,14,15-THETA (R07045, EC 1.14.14.1). Catalysed by cytochrome P450 family 2 subfamily J: 126811411.
* 19(S)-HETE <=> Arachidonate. Arachidonate + [Reduced NADPH---hemoprotein reductase] + Oxygen <=> 19(S)-HETE + [Oxidized NADPH---hemoprotein reductase] + H2O (R07046, EC 1.14.14.1). Catalysed by cytochrome P450 family 2 subfamily J: 126811411.
* 9(10)-EpOME <=> Linoleate. Linoleate + Oxygen + NADPH + H+ <=> 9(10)-EpOME + NADP+ + H2O (R07055, EC 1.14.14.1). Catalysed by cytochrome P450 family 2 subfamily J: 126811411.
* 12(13)-EpOME <=> Linoleate. Linoleate + Oxygen + NADPH + H+ <=> 12(13)-EpOME + NADP+ + H2O (R07056, EC 1.14.14.1). Catalysed by cytochrome P450 family 2 subfamily J: 126811411.
* 1-(1-Alkenyl)-sn-glycero-3-phosphoethanolamine <=> O-1-Alk-1-enyl-2-acyl-sn-glycero-3-phosphoethanolamine. O-1-Alk-1-enyl-2-acyl-sn-glycero-3-phosphoethanolamine + H2O <=> 1-(1-Alkenyl)-sn-glycero-3-phosphoethanolamine + Carboxylate (R07379, EC 3.1.1.4). Catalysed by cytosolic phospholipase A2: 126828642; calcium-independent phospholipase A2: 126810577; HRAS-like suppressor 3: 126811042.
* 1-(1-Alkenyl)-sn-glycero-3-phosphoethanolamine <=> 1-(1-Alkenyl)-sn-glycero-3-phosphate. 1-(1-Alkenyl)-sn-glycero-3-phosphoethanolamine + H2O <=> 1-(1-Alkenyl)-sn-glycero-3-phosphate + Ethanolamine (R07388, EC 3.1.4.39). Catalysed by lysophospholipase D: 126823345.
* 9-cis-Retinol <=> 9-cis-Retinal. 9-cis-Retinol + NADP+ <=> 9-cis-Retinal + NADPH + H+ (R08383, EC 1.1.1.-). Catalysed by dehydrogenase/reductase SDR family member 4: 126816265.
* N-Acetyl-D-galactosamine <=> N-Acetyl-alpha-D-galactosamine 1-phosphate. N-Acetyl-D-galactosamine + ATP <=> N-Acetyl-alpha-D-galactosamine 1-phosphate + ADP (R08967, EC 2.7.1.157). Catalysed by N-acetylgalactosamine kinase: 126817587.
* Chlorophyll b <=> Chlorophyllide b. Chlorophyll b + H2O <=> Chlorophyllide b + Phytol (R09068, EC 3.1.1.14). Catalysed by chlorophyllase: 126824324.
* Prostaglandin F2alpha <=> Prostaglandin H2. Thioredoxin + Prostaglandin H2 <=> Thioredoxin disulfide + Prostaglandin F2alpha (R09506, EC 1.11.1.20). Catalysed by prostamide/prostaglandin F2alpha synthase: 130013564.
* Phosphatidylinositol-3,4,5-trisphosphate <=> 1-Phosphatidyl-1D-myo-inositol 3,4-bisphosphate. Phosphatidylinositol-3,4,5-trisphosphate + H2O <=> 1-Phosphatidyl-1D-myo-inositol 3,4-bisphosphate + Orthophosphate (R09827, EC 3.1.3.36, 3.1.3.86). Catalysed by inositol polyphosphate 5-phosphatase INPP5B/F: 126810230; phosphatidylinositol-3,4,5-trisphosphate 5-phosphatase 2: 126812708; inositol polyphosphate 5-phosphatase INPP5E: 126822009; synaptojanin: 126824747.
* Leukotriene C4 <=> Leukotriene D4. Leukotriene C4 + H2O <=> Leukotriene D4 + L-Glutamate (R09875, EC 3.4.19.14). Catalysed by gamma-glutamyltranspeptidase / glutathione hydrolase / leukotriene-C4 hydrolase: 126823779, 130010341.
* 1D-chiro-Inositol <=> 1-Keto-D-chiro-inositol. 1D-chiro-Inositol + NAD+ <=> 1-Keto-D-chiro-inositol + NADH + H+ (R09951, EC 1.1.1.369). Catalysed by myo-inositol 2-dehydrogenase / D-chiro-inositol 1-dehydrogenase: 126821625.
* 2,3-Epoxymenaquinone <=> Menaquinol. 2,3-Epoxymenaquinone + Gla protein + H2O <=> Menaquinol + Gla protein precursor + CO2 + Oxygen (R09991, EC 4.1.1.90). Catalysed by vitamin K-dependent gamma-carboxylase: 126812398.
* Linamarin <=> Acetone cyanohydrin. Linamarin + H2O <=> Acetone cyanohydrin + beta-D-Glucose (R10040, EC 3.2.1.21). Catalysed by beta-glucosidase: 126809589, 126809799, 126811614, 126811712, 126812541.
* N-Acetylaspartylglutamylglutamate <=> N-Acetylaspartylglutamate. N-Acetylaspartylglutamylglutamate + H2O <=> N-Acetylaspartylglutamate + L-Glutamate (R10688, EC 3.4.17.21). Catalysed by glutamate carboxypeptidase II (folate hydrolase 1): 126820484.
* N-Acetylaspartylglutamate <=> N-Acetyl-L-aspartate. N-Acetylaspartylglutamate + H2O <=> N-Acetyl-L-aspartate + L-Glutamate (R10687, EC 3.4.17.21). Catalysed by glutamate carboxypeptidase II (folate hydrolase 1): 126820484.
* Very-long-chain (3R)-3-hydroxyacyl-CoA <=> Very-long-chain 3-oxoacyl-CoA. Very-long-chain (3R)-3-hydroxyacyl-CoA + NADP+ <=> Very-long-chain 3-oxoacyl-CoA + NADPH + H+ (R10826, EC 1.1.1.330). Catalysed by 17beta-estradiol 17-dehydrogenase / very-long-chain 3-oxoacyl-CoA reductase: 126824518.
* 1-Phosphatidyl-1D-myo-inositol 3,5-bisphosphate <=> 1-Phosphatidyl-1D-myo-inositol 5-phosphate. 1-Phosphatidyl-1D-myo-inositol 3,5-bisphosphate + H2O <=> 1-Phosphatidyl-1D-myo-inositol 5-phosphate + Orthophosphate (R10928, EC 3.1.3.95). Catalysed by myotubularin-related protein 1/2: 126830639; myotubularin-related protein 3/4: 126823228; myotubularin-related protein 6/7/8: 126829628; myotubularin-related protein 14: 126828756.
* 1-Phosphatidyl-1D-myo-inositol 5-phosphate <=> 1-Phosphatidyl-D-myo-inositol 4,5-bisphosphate. ATP + 1-Phosphatidyl-1D-myo-inositol 5-phosphate <=> ADP + 1-Phosphatidyl-D-myo-inositol 4,5-bisphosphate (R05803, EC 2.7.1.149). Catalysed by 1-phosphatidylinositol-5-phosphate 4-kinase: 126832010.
* (S)-2-Aminobutanoate <=> 2-Oxobutanoate. (S)-2-Aminobutanoate + 2-Oxoglutarate <=> 2-Oxobutanoate + L-Glutamate (R10991, EC 2.6.1.42). Catalysed by branched-chain amino acid aminotransferase: 126823355.
* (S)-2-Aminobutanoate <=> 2-Oxobutanoate. L-Alanine + 2-Oxobutanoate <=> Pyruvate + (S)-2-Aminobutanoate (R10992, EC 2.6.1.44). Catalysed by alanine-glyoxylate transaminase / (R)-3-amino-2-methylpropionate-pyruvate transaminase: 126816710.
* (S)-2-Aminobutanoate <=> gamma-L-Glutamyl-L-2-aminobutyrate. ATP + L-Glutamate + (S)-2-Aminobutanoate <=> ADP + Orthophosphate + gamma-L-Glutamyl-L-2-aminobutyrate (R10993, EC 6.3.2.2). Catalysed by glutamate---cysteine ligase catalytic subunit: 126816012; glutamate---cysteine ligase regulatory subunit: 126812421.
* gamma-L-Glutamyl-L-2-aminobutyrate <=> Ophthalmate. ATP + gamma-L-Glutamyl-L-2-aminobutyrate + Glycine <=> ADP + Orthophosphate + Ophthalmate (R10994, EC 6.3.2.3). Catalysed by glutathione synthase: 126814650.
* Isomaltose <=> D-Glucose. Isomaltose + H2O <=> alpha-D-Glucose + D-Glucose (R01718, EC 3.2.1.10). Catalysed by sucrase-isomaltase: 126813344.
* 1-Phosphatidyl-1D-myo-inositol 3,5-bisphosphate <=> 1-Phosphatidyl-1D-myo-inositol 3-phosphate. 1-Phosphatidyl-1D-myo-inositol 3,5-bisphosphate + H2O <=> 1-Phosphatidyl-1D-myo-inositol 3-phosphate + Orthophosphate (R12124, EC 3.1.3.-). Catalysed by phosphatidylinositol 3,5-bisphosphate 5-phosphatase: 126810840.
* Polyprenol <=> Dolichol. Dolichol + NADP+ <=> Polyprenol + NADPH + H+ (R12299, EC 1.3.1.94). Catalysed by 3-oxo-5-alpha-steroid 4-dehydrogenase 3 / polyprenol reductase: 126830276.
* Dolichol <=> Dolichyl phosphate. CTP + Dolichol <=> CDP + Dolichyl phosphate (R01018, EC 2.7.1.108). Catalysed by dolichol kinase: 126818126.
* Dolichol <=> Dolichal. Dolichol + NADP+ <=> Dolichal + NADPH + H+ (R13403, EC 1.1.1.441). Catalysed by polyprenol dehydrogenase [NAD(P)H]: 126829419.
* Dolichal <=> ditrans,polycis-Polyprenal. Dolichal + NADP+ <=> ditrans,polycis-Polyprenal + NADPH + H+ (R13444, EC 1.3.1.94). Catalysed by 3-oxo-5-alpha-steroid 4-dehydrogenase 3 / polyprenol reductase: 126830276.
* C22972 <=> C22966 + Hexadecanoic acid. C22972 + H2O <=> C22966 + Hexadecanoic acid (R12687, EC 3.-.-.-). Catalysed by GPI inositol-deacylase: 126810531.
* C22966 <=> C22967. C22966 + H2O <=> C22967 + Unsaturated fatty acid (R13395, EC 3.1.1.-). Catalysed by post-GPI attachment to proteins factor 3: 126807903.
* Daidzin <=> Daidzein. Daidzin + H2O <=> Daidzein + beta-D-Glucose (R13051, EC 3.2.1.21). Catalysed by beta-glucosidase: 126809589, 126809799, 126811614, 126811712, 126812541.
* Type II A antigen <=> III3,IV2Fuca,IV3GalNAca-nLc4-Cer. Type II A antigen + GDP-L-fucose <=> III3,IV2Fuca,IV3GalNAca-nLc4-Cer + GDP (R13173, EC 2.4.1.65). Catalysed by galactoside 3(4)-fucosyltransferase 3: 126807894.
* Polyprenol <=> ditrans,polycis-Polyprenal. Polyprenol + NAD+ <=> ditrans,polycis-Polyprenal + NADH + H+ (R13402, EC 1.1.1.441). Catalysed by polyprenol dehydrogenase [NAD(P)H]: 126829419.
* Acyl-[acyl-carrier protein] + Malonyl-[acyl-carrier protein] <=> 3-Oxoacyl-[acyl-carrier protein] + CO2 + Acyl-carrier protein (R02768, EC 2.3.1.179). Catalysed by 3-oxoacyl-[acyl-carrier-protein] synthase II: 126824664.

Other genes on the map
* 126815156: ubiquinol-cytochrome c reductase iron-sulfur subunit [K00411; EC 7.1.1.8]
* 126816366: ubiquinol-cytochrome c reductase cytochrome c1 subunit [K00413]
* 126810004: ubiquinol-cytochrome c reductase core subunit 2 [K00415]
* 126808523: ubiquinol-cytochrome c reductase subunit 7 [K00417]
* 126811222: stearoyl-CoA desaturase (Delta-9 desaturase) [K00507; EC 1.14.19.1]
* 126826994: heparosan-N-sulfate-glucuronate 5-epimerase [K01793; EC 5.1.3.17]
* 126811558: F-type H+-transporting ATPase subunit b [K02127]
* 126820944: F-type H+-transporting ATPase subunit c [K02128]
* 126829557: F-type H+-transporting ATPase subunit 6 [K02131]
* 126817448: F-type H+-transporting ATPase subunit alpha [K02132]
* 126831451: F-type H+-transporting ATPase subunit beta [K02133; EC 7.1.2.2]
* 130012180: F-type H+-transporting ATPase subunit delta [K02134]
* 126828733: F-type H+-transporting ATPase subunit gamma [K02136]
* 126821991: F-type H+-transporting ATPase subunit O [K02137]
* 126810737: F-type H+-transporting ATPase subunit d [K02138]
* 130013993: F-type H+-transporting ATPase subunit g [K02140]
* 126808440: V-type H+-transporting ATPase subunit H [K02144]
* 126829951: V-type H+-transporting ATPase subunit A [K02145; EC 7.1.2.2]
* 126816469: V-type H+-transporting ATPase subunit d [K02146]
* 126815893: V-type H+-transporting ATPase subunit B [K02147]
* 126824751: V-type H+-transporting ATPase subunit C [K02148]
* 126820840: V-type H+-transporting ATPase subunit D [K02149]
* 126831112: V-type H+-transporting ATPase subunit E [K02150]
* 126825446: V-type H+-transporting ATPase subunit G [K02152]
* 126816405: V-type H+-transporting ATPase subunit e [K02153]
* 126809488: V-type proton ATPase 116 kDa subunit a 1 [K02154]
* 126829340: V-type H+-transporting ATPase 16kDa proteolipid subunit [K02155]
* 126810879: cytochrome c oxidase assembly protein subunit 11 [K02258]
* 126811369: cytochrome c oxidase assembly protein subunit 17 [K02260]
* 126818159: cytochrome c oxidase subunit 4 [K02263]
* 126818543: cytochrome c oxidase subunit 5a [K02264]
* 126817914: cytochrome c oxidase subunit 5b [K02265]
* 126815222: cytochrome c oxidase subunit 7c [K02272]
* 126816589: L-fucose mutarotase [K02431; EC 5.1.3.29]
* 126816577: glucosamine-6-phosphate deaminase [K02564; EC 3.5.99.6]
* 126810824: heparan sulfate N-deacetylase/N-sulfotransferase NDST2 [K02577; EC 3.5.1.-, 2.8.2.8]
* 126828664: acetyl-coenzyme A transporter 1 [K03372; EC 2.3.1.-]
* 126826842: V-type H+-transporting ATPase 21kDa proteolipid subunit [K03661]
* 126828209: V-type H+-transporting ATPase S1 subunit [K03662]
* 126824295: NADH:quinone reductase (non-electrogenic) [K03885; EC 1.6.5.9]
* 126826721: NADH dehydrogenase (ubiquinone) 1 alpha subcomplex subunit 5 [K03949]
* 126811350: NADH dehydrogenase (ubiquinone) 1 alpha subcomplex subunit 6 [K03950]
* 126821657: NADH dehydrogenase (ubiquinone) 1 alpha subcomplex subunit 8 [K03952]
* 126820730: NADH dehydrogenase (ubiquinone) 1 alpha subcomplex subunit 9 [K03953]
* 126815446: NADH dehydrogenase (ubiquinone) 1 alpha subcomplex subunit 10 [K03954]
* 126812022: NADH dehydrogenase (ubiquinone) 1 alpha/beta subcomplex 1, acyl-carrier protein [K03955]
* 126831604: NADH dehydrogenase (ubiquinone) 1 beta subcomplex subunit 3 [K03959]
* 126817484: NADH dehydrogenase (ubiquinone) 1 beta subcomplex subunit 7 [K03963]
* 126811717: NADH dehydrogenase (ubiquinone) 1 beta subcomplex subunit 8 [K03964]
* 126815773: NADH dehydrogenase (ubiquinone) 1 beta subcomplex subunit 9 [K03965]
* 126816361: GPI-anchor transamidase subunit GAA1 [K05289]
* 126808498: GPI-anchor transamidase subunit K [K05290]
* 126828335: GPI-anchor transamidase subunit S [K05291]
* 126815026: GPI-anchor transamidase subunit T [K05292]
* 126816462: GPI-anchor transamidase subunit U [K05293]
* 126832205: cytochrome c [K08738]
* 126811615: omega-6 fatty acid desaturase / acyl-lipid omega-6 desaturase (Delta-12 desaturase) [K10256; EC 1.14.19.6, 1.14.19.22]
* 126826896: NADH dehydrogenase (ubiquinone) 1 alpha subcomplex subunit 12 [K11352]
* 126817280: NADH dehydrogenase (ubiquinone) 1 alpha subcomplex subunit 13 [K11353]
* 126825124: dihydrolipoamide dehydrogenase-binding protein of pyruvate dehydrogenase complex [K13997]
* 126827073: 6-phosphofructo-2-kinase / fructose-2,6-biphosphatase 4 [K19030; EC 2.7.1.105, 3.1.3.46]
* 126828019: tyrosine decarboxylase [K22329; EC 4.1.1.25]

Modules complete in this genome
* Serine biosynthesis, glycerate-3P => serine (M00020)
* GABA (gamma-Aminobutyrate) shunt (M00027)
* Ubiquinone biosynthesis, eukaryotes, 4-hydroxybenzoate + polyprenyl-PP => ubiquinone (M00128)
* Ascorbate biosynthesis, animals, glucose-1P => ascorbate (M00129)
* Pyrimidine degradation, uracil => beta-alanine, thymine => 3-aminoisobutanoate (M00046)
* De novo purine biosynthesis, PRPP + glutamine => IMP (M00048)
* Adenine ribonucleotide biosynthesis, IMP => ADP,ATP (M00049)
* Guanine ribonucleotide biosynthesis, IMP => GDP,GTP (M00050)
* Pyrimidine ribonucleotide biosynthesis, UMP => UDP/UTP,CDP/CTP (M00052)
* Inositol phosphate metabolism, Ins(1,3,4,5)P4 => Ins(1,3,4)P3 => myo-inositol (M00131)
* Inositol phosphate metabolism, Ins(1,3,4)P3 => phytate (M00132)
* Polyamine biosynthesis, arginine => ornithine => putrescine (M00134)
* Lysine degradation, lysine => saccharopine => acetoacetyl-CoA (M00032)
* Deoxyribonucleotide biosynthesis, ADP/GDP/CDP/UDP => dATP/dGTP/dCTP/dUTP (M00053)
* Methionine salvage pathway (M00034)
* Leucine degradation, leucine => acetoacetate + acetyl-CoA (M00036)
* beta-Oxidation, acyl-CoA synthesis (M00086)
* C1-unit interconversion, eukaryotes (M00141)
* N-glycan precursor biosynthesis (M00055)
* Glycosaminoglycan biosynthesis, chondroitin sulfate backbone (M00058)
* Glycosaminoglycan biosynthesis, heparan sulfate backbone (M00059)
* Cysteine biosynthesis, homocysteine + serine => cysteine (M00338)
* Tryptophan metabolism, tryptophan => kynurenine => 2-aminomuconate (M00038)
* Tyrosine degradation, tyrosine => homogentisate (M00044)
* Histidine degradation, histidine => N-formiminoglutamate => glutamate (M00045)
* Succinate dehydrogenase (ubiquinone) (M00148)
* Citrate cycle, first carbon oxidation, oxaloacetate => 2-oxoglutarate (M00010)
* Glycolysis, core module involving three-carbon compounds (M00002)
* Gluconeogenesis, oxaloacetate => fructose-6P (M00003)
* PRPP biosynthesis, ribose-5P => PRPP (M00005)
* Pentose phosphate pathway, oxidative phase, glucose-6P => ribulose-5P (M00006)
* Glycolysis (Embden-Meyerhof pathway), glucose => pyruvate (M00001)
* Glutathione biosynthesis, glutamate => glutathione (M00118)
* Pentose phosphate pathway, non-oxidative phase, fructose-6P => ribose-5P (M00007)
* Glucuronate pathway (uronate pathway) (M00014)
* Proline biosynthesis, glutamate => proline (M00015)
* Coenzyme A biosynthesis, pantothenate => CoA (M00120)
* C5 isoprenoid biosynthesis, mevalonate pathway (M00095)
* Acylglycerol degradation (M00098)
* Sphingosine biosynthesis (M00099)
* Cholesterol biosynthesis, FPP => cholesterol (M00101)
* UDP-Glc biosynthesis, Glc => UDP-Glc (M00549)
* Galactose degradation, Leloir pathway, galactose => alpha-D-glucose-1P (M00632)
* UDP-Gal biosynthesis, Gal => UDP-Gal (M00554)
* N-glycan precursor trimming (M00073)
* Keratan sulfate degradation (M00079)
* Fatty acid biosynthesis, initiation (M00082)
* Fatty acid biosynthesis, elongation (M00083)
* Pyruvate oxidation, pyruvate => acetyl-CoA (M00307)
* Fatty acid elongation in mitochondria (M00085)
* beta-Oxidation (M00087)
* Triacylglycerol biosynthesis (M00089)
* Phosphatidylcholine (PC) biosynthesis, choline => PC (M00090)
* Phosphatidylcholine (PC) biosynthesis, PE => PC (M00091)
* Phosphatidylethanolamine (PE) biosynthesis, ethanolamine => PE (M00092)
* Ceramide biosynthesis (M00094)
* beta-Oxidation, peroxisome, VLCFA (M00861)
* Heme biosynthesis, animals and fungi, glycine => heme (M00868)
* Tetrahydrobiopterin biosynthesis, GTP => BH4 (M00842)
* Arginine biosynthesis, ornithine => arginine (M00844)
* Glycogen biosynthesis, glucose-1P => glycogen/starch (M00854)
* Lipoic acid biosynthesis, eukaryotes, octanoyl-ACP => dihydrolipoyl-H (M00882)
* Lipoic acid biosynthesis, animals and bacteria, octanoyl-ACP => dihydrolipoyl-H => dihydrolipoyl-E2 (M00883)
* UDP-GlcNAc biosynthesis, eukaryotes, Fru-6P => UDP-GlcNAc (M00892)
* Pyrimidine deoxyribonucleotide biosynthesis, UDP => dTTP (M00938)
* Proline degradation, proline => glutamate (M00970)
* Proline metabolism (M00972)
* Guanine ribonucleotide degradation, GMP => Urate (M00959)
* Adenine ribonucleotide degradation, AMP => Urate (M00958)
* NAD biosynthesis, tryptophan => quinolinate => NAD (M00912)
* Pyridoxal phosphate biosynthesis, R5P + glyceraldehyde-3P + glutamine => pyridoxal-P (M00916)
* GDP-L-Fuc biosynthesis, GDP-Man => GDP-L-Fuc (M01016)
* GPI-anchor remodeling (M00983)
* UDP-GlcNAc biosynthesis, GlcNAc => UDP-GlcNAc (M01003)
* GDP-Man biosynthesis, Man => GDP-Man (M01015)
* GDP-L-Fuc biosynthesis, L-Fuc => GDP-L-Fuc (M01001)
* GDP-Man biosynthesis, Fru-6P => GDP-Man (M01000)

Related pathways
* Glycolysis / Gluconeogenesis; Citrate cycle (TCA cycle); Pentose phosphate pathway; Pentose and glucuronate interconversions; Fructose and mannose metabolism; Galactose metabolism; Ascorbate and aldarate metabolism; Fatty acid biosynthesis; Fatty acid elongation; Fatty acid degradation; Steroid biosynthesis; Ubiquinone and other terpenoid-quinone biosynthesis; Oxidative phosphorylation; Arginine biosynthesis; Purine metabolism; Caffeine metabolism; Pyrimidine metabolism; Alanine, aspartate and glutamate metabolism; Glycine, serine and threonine metabolism; Cysteine and methionine metabolism; Valine, leucine and isoleucine degradation; Valine, leucine and isoleucine biosynthesis; Lysine biosynthesis; Lysine degradation; Arginine and proline metabolism; Histidine metabolism; Tyrosine metabolism; Phenylalanine metabolism; Tryptophan metabolism; Phenylalanine, tyrosine and tryptophan biosynthesis; beta-Alanine metabolism; Taurine and hypotaurine metabolism; Phosphonate and phosphinate metabolism; Selenocompound metabolism; D-Amino acid metabolism; Glutathione metabolism; Starch and sucrose metabolism; N-Glycan biosynthesis; Other glycan degradation; Mucin type O-glycan biosynthesis; Various types of N-glycan biosynthesis; Other types of O-glycan biosynthesis; Mannose type O-glycan biosynthesis; Amino sugar and nucleotide sugar metabolism; Glycosaminoglycan degradation; Glycosaminoglycan biosynthesis - chondroitin sulfate / dermatan sulfate; Glycosaminoglycan biosynthesis - keratan sulfate; Glycosaminoglycan biosynthesis - heparan sulfate / heparin; Glycerolipid metabolism; Inositol phosphate metabolism; Glycosylphosphatidylinositol (GPI)-anchor biosynthesis; Glycerophospholipid metabolism; Ether lipid metabolism; Arachidonic acid metabolism; Linoleic acid metabolism; alpha-Linolenic acid metabolism; Sphingolipid metabolism; Glycosphingolipid biosynthesis - lacto and neolacto series; Glycosphingolipid biosynthesis - globo and isoglobo series; Glycosphingolipid biosynthesis - ganglio series; Pyruvate metabolism; Glyoxylate and dicarboxylate metabolism; Propanoate metabolism; Butanoate metabolism; One carbon pool by folate; Thiamine metabolism; Riboflavin metabolism; Vitamin B6 metabolism; Nicotinate and nicotinamide metabolism; Pantothenate and CoA biosynthesis; Biotin metabolism; Lipoic acid metabolism; Folate biosynthesis; Retinol metabolism; Porphyrin metabolism; Terpenoid backbone biosynthesis; Nitrogen metabolism; Sulfur metabolism; Metabolism of xenobiotics by cytochrome P450; Drug metabolism - cytochrome P450; Drug metabolism - other enzymes; Biosynthesis of unsaturated fatty acids
